One subsystem of Model Exported from COBRA Toolbox (emilpaulitz/PCM), a genome-scale metabolic model of Arabidopsis thaliana: 5 reactions and 30 genes.

1. alpha-D-Glucose 6-phosphate ketol-isomerase, EC 5.3.1.9
   alpha-D-Glucose 6-phosphate <-> D-Fructose 6-phosphate  (chloroplast)
   Genes: LOC122000855 or LOC122005146 or LOC122019580 or lcl_NC_055986.1_prot_XP_042468059.1_937 or lcl_NC_055987.1_prot_XP_042432972.1_904 or lcl_NC_055998.1_prot_XP_042411261.1_462 or lcl_NC_055998.1_prot_XP_042411262.1_463 or lcl_NC_055998.1_prot_XP_042411263.1_464 or lcl_NC_055998.1_prot_XP_042411264.1_465 or lcl_NC_055999.1_prot_XP_042416006.1_532 or lcl_NC_055999.1_prot_XP_042416007.1_533 or lcl_NC_055999.1_prot_XP_042416008.1_534 or lcl_NC_055999.1_prot_XP_042416009.1_535 or lcl_NC_055999.1_prot_XP_042416010.1_536
   Rhea 11816, 11817; KEGG R02740; MetaNetX MNXR197739

2. UDP-glucose:D-fructose-6-phosphate 2-alpha-D-glucosyltransferase, EC 2.4.1.14
   UDP-Glucose + D-Fructose 6-phosphate -> Uridine diphosphate + H+, proton + Sucrose 6'-phosphate  (chloroplast)
   Genes: Potri.018G124700 or Potri.018G025100 or Potri.006G064300 or Potri.017G057800 or Potri.013G095500 or Potri.001G317600
   Rhea 22172, 22173; KEGG R00766; MetaNetX MNXR152236
   Note: Evidence and GPR from Uniprot or BRENDA

3. alpha-D-glucose 1,6-phosphomutase, EC 5.4.2.2
   2 H+, proton + Glucose 1-phosphate <-> D-Glucose 6-phosphate  (chloroplast)
   Genes: LOC122007892 or LOC122007905 or lcl_NC_056000.1_prot_XP_042419361.1_1701 or lcl_NC_056000.1_prot_XP_042419378.1_1705 or lcl_NC_056001.1_prot_XP_042426646.1_1618
   KEGG R08639; MetaNetX MNXR145962

4. sucrose-6F-phosphate phosphohydrolase, EC 3.1.3.24
   H2O, water + Sucrose 6'-phosphate -> Orthophosphate + 2 H+, proton + Sucrose  (chloroplast)
   Genes: Potri.006G199800 or Potri.008G013300 or Potri.016G066100
   Rhea 19289, 19290; KEGG R00805; MetaNetX MNXR146446
   Note: Evidence and GPR from Uniprot or BRENDA

5. Phosphoglucomutase, EC 5.4.2.2
   beta-D-glucose 6-phosphate <-> Glucose 1-phosphate  (chloroplast)
   Genes: LOC122007892 or LOC122007905 or lcl_NC_055998.1_prot_XP_042413317.1_2969 or lcl_NC_055999.1_prot_XP_042418003.1_3064 or lcl_NC_056000.1_prot_XP_042419361.1_1701 or lcl_NC_056000.1_prot_XP_042419378.1_1705 or lcl_NC_056001.1_prot_XP_042426646.1_1618
   KEGG R08639; MetaNetX MNXR145962

Genes: LOC122000855, LOC122005146, LOC122019580, lcl_NC_055986.1_prot_XP_042468059.1_937, lcl_NC_055987.1_prot_XP_042432972.1_904, lcl_NC_055998.1_prot_XP_042411261.1_462, lcl_NC_055998.1_prot_XP_042411262.1_463, lcl_NC_055998.1_prot_XP_042411263.1_464, lcl_NC_055998.1_prot_XP_042411264.1_465, lcl_NC_055999.1_prot_XP_042416006.1_532, lcl_NC_055999.1_prot_XP_042416007.1_533, lcl_NC_055999.1_prot_XP_042416008.1_534, lcl_NC_055999.1_prot_XP_042416009.1_535, lcl_NC_055999.1_prot_XP_042416010.1_536, LOC122007892, LOC122007905, lcl_NC_056000.1_prot_XP_042419361.1_1701, lcl_NC_056000.1_prot_XP_042419378.1_1705, lcl_NC_056001.1_prot_XP_042426646.1_1618, lcl_NC_055998.1_prot_XP_042413317.1_2969, lcl_NC_055999.1_prot_XP_042418003.1_3064, Potri.006G199800, Potri.008G013300, Potri.016G066100, Potri.018G124700, Potri.018G025100, Potri.006G064300, Potri.017G057800, Potri.013G095500, Potri.001G317600

Subsystem: MetaCyc:sucrose biosynthesis II